Dorea formicigenerans ATCC 27755 (cgj-tang/MAMBO_MCMC_run): Cell Envelope Biosynthesis
Organism: Dorea formicigenerans ATCC 27755
43 reactions and 23 genes.
The model file names no subsystems; reactions are grouped by the subsystem or pathway that their identifiers have in BiGG, VMH, KEGG or MetaCyc, so a group may be only a fragment of its pathway.

1. 3-oxoacyl-[acyl-carrier-protein] reductase (n-C4:0), EC 1.1.1.100
   Acetoacetyl-ACP + H+ + NADPH ⇌ (3R)-3-Hydroxyacyl-[acyl-carrier protein] + NADP+  (cytosol)
   Genes: g.1356.peg.2944 [g14] or g.1356.peg.2855 [g13] or g.1356.peg.245 [g15] or g.1356.peg.704 [g16]

2. 3-oxoacyl-[acyl-carrier-protein] synthase (n-C10:0), EC 2.3.1.41
   H+ + Malonyl-[acyl-carrier protein] + Octanoyl-ACP (n-C8:0ACP) → 3-Oxodecanoyl-[acyl-carrier protein] + acyl carrier protein + CO2  (cytosol)
   Genes: g.1356.peg.615 [g17] and g.1356.peg.504 [g18]

3. 3-oxoacyl-[acyl-carrier-protein] reductase (n-C10:0), EC 1.1.1.100
   3-Oxodecanoyl-[acyl-carrier protein] + H+ + NADPH ⇌ (R)-3-Hydroxydecanoyl-[acyl-carrier protein] + NADP+  (cytosol)
   Genes: g.1356.peg.2855 [g13] or g.1356.peg.2944 [g14] or g.1356.peg.245 [g15] or g.1356.peg.704 [g16]

4. acyl-[acyl-carrier-protein] synthetase  (n-C12:0), EC 6.2.1.20
   acyl carrier protein + ATP + laurate → AMP + Dodecanoyl-ACP (n-C12:0ACP) + Diphosphate  (cytosol)

5. 3-oxoacyl-[acyl-carrier-protein] synthase (n-C14:0), EC 2.3.1.41
   Dodecanoyl-ACP (n-C12:0ACP) + H+ + Malonyl-[acyl-carrier protein] → 3-Oxotetradecanoyl-[acyl-carrier protein] + acyl carrier protein + CO2  (cytosol)
   Genes: g.1356.peg.615 [g17] and g.1356.peg.504 [g18]

6. 3-oxoacyl-[acyl-carrier-protein] reductase (n-C14:0), EC 1.1.1.100
   3-Oxotetradecanoyl-[acyl-carrier protein] + H+ + NADPH ⇌ (R)-3-Hydroxytetradecanoyl-[acyl-carrier protein] + NADP+  (cytosol)
   Genes: g.1356.peg.704 [g16] or g.1356.peg.245 [g15] or g.1356.peg.2944 [g14] or g.1356.peg.2855 [g13]

7. 3-oxoacyl-[acyl-carrier-protein] synthase (n-C12:0), EC 2.3.1.41
   Decanoyl-ACP (n-C10:0ACP) + H+ + Malonyl-[acyl-carrier protein] → 3-Oxododecanoyl-[acyl-carrier protein] + acyl carrier protein + CO2  (cytosol)
   Genes: g.1356.peg.615 [g17] and g.1356.peg.504 [g18]

8. 3-oxoacyl-[acyl-carrier-protein] reductase (n-C12:0), EC 1.1.1.100
   3-Oxododecanoyl-[acyl-carrier protein] + H+ + NADPH ⇌ (R)-3-Hydroxydodecanoyl-[acyl-carrier protein] + NADP+  (cytosol)
   Genes: g.1356.peg.2944 [g14] or g.1356.peg.2855 [g13] or g.1356.peg.704 [g16] or g.1356.peg.245 [g15]

9. 3-oxoacyl-[acyl-carrier-protein] synthase (n-C12:1), EC 2.3.1.41
   cis-dec-3-enoyl-[acyl-carrier protein] (n-C10:1) + H+ + Malonyl-[acyl-carrier protein] → 3-oxo-cis-dodec-5-enoyl-[acyl-carrier protein] + acyl carrier protein + CO2  (cytosol)

10. 3-oxoacyl-[acyl-carrier-protein] synthase (n-C16:0), EC 2.3.1.41
   H+ + Malonyl-[acyl-carrier protein] + Myristoyl-ACP (n-C14:0ACP) → 3-Oxohexadecanoyl-[acyl-carrier protein] + acyl carrier protein + CO2  (cytosol)
   Genes: g.1356.peg.504 [g18] and g.1356.peg.615 [g17]

11. 3-oxoacyl-[acyl-carrier-protein] reductase (n-C16:0), EC 1.1.1.100
   3-Oxohexadecanoyl-[acyl-carrier protein] + H+ + NADPH ⇌ R-3-hydroxypalmitoyl-[acyl-carrier protein] + NADP+  (cytosol)
   Genes: g.1356.peg.704 [g16] or g.1356.peg.245 [g15] or g.1356.peg.2944 [g14] or g.1356.peg.2855 [g13]

12. 3-oxoacyl-[acyl-carrier-protein] synthase (n-C16:1), EC 2.3.1.41
   H+ + Malonyl-[acyl-carrier protein] + cis-tetradec-7-enoyl-[acyl-carrier protein] (n-C14:1) → 3-oxo-cis-palm-9-eoyl-[acyl-carrier protein] + acyl carrier protein + CO2  (cytosol)

13. 3-oxoacyl-[acyl-carrier-protein] synthase (n-C18:0), EC 2.3.1.41
   H+ + Malonyl-[acyl-carrier protein] + Palmitoyl-ACP (n-C16:0ACP) → 3-Oxooctadecanoyl-[acyl-carrier protein] + acyl carrier protein + CO2  (cytosol)
   Genes: g.1356.peg.504 [g18] and g.1356.peg.615 [g17]

14. 3-oxoacyl-[acyl-carrier-protein] reductase (n-C18:0), EC 1.1.1.100
   3-Oxooctadecanoyl-[acyl-carrier protein] + H+ + NADPH ⇌ (R)-3-Hydroxyoctadecanoyl-[acyl-carrier protein] + NADP+  (cytosol)
   Genes: g.1356.peg.2855 [g13] or g.1356.peg.2944 [g14] or g.1356.peg.704 [g16] or g.1356.peg.245 [g15]

15. 3-oxoacyl-[acyl-carrier-protein] synthase (n-C6:0), EC 2.3.1.41
   Butyryl-ACP (n-C4:0ACP) + H+ + Malonyl-[acyl-carrier protein] → 3-Oxohexanoyl-[acyl-carrier protein] + acyl carrier protein + CO2  (cytosol)
   Genes: g.1356.peg.504 [g18] and g.1356.peg.615 [g17]

16. 3-oxoacyl-[acyl-carrier-protein] reductase (n-C6:0), EC 1.1.1.100
   3-Oxohexanoyl-[acyl-carrier protein] + H+ + NADPH ⇌ (R)-3-Hydroxyhexanoyl-[acyl-carrier protein] + NADP+  (cytosol)
   Genes: g.1356.peg.2855 [g13] or g.1356.peg.2944 [g14] or g.1356.peg.704 [g16] or g.1356.peg.245 [g15]

17. 3-oxoacyl-[acyl-carrier-protein] synthase (n-C8:0), EC 2.3.1.41
   H+ + Hexanoyl-ACP (n-C6:0ACP) + Malonyl-[acyl-carrier protein] → 3-Oxooctanoyl-[acyl-carrier protein] + acyl carrier protein + CO2  (cytosol)
   Genes: g.1356.peg.615 [g17] and g.1356.peg.504 [g18]

18. 3-oxoacyl-[acyl-carrier-protein] reductase (n-C8:0), EC 1.1.1.100
   3-Oxooctanoyl-[acyl-carrier protein] + H+ + NADPH ⇌ (R)-3-Hydroxyoctanoyl-[acyl-carrier protein] + NADP+  (cytosol)
   Genes: g.1356.peg.2944 [g14] or g.1356.peg.2855 [g13] or g.1356.peg.245 [g15] or g.1356.peg.704 [g16]

19. enoyl-[acyl-carrier-protein] reductase (NADH) (n-C12:1), EC 1.3.1.9
   H+ + NADH + trans-3-cis-5-dodecenoyl-[acyl-carrier protein] → cis-dodec-5-enoyl-[acyl-carrier protein] (n-C12:1) + NAD+  (cytosol)

20. 3-oxoacyl-[acyl-carrier-protein] synthase (n-C14:1), EC 2.3.1.41
   cis-dodec-5-enoyl-[acyl-carrier protein] (n-C12:1) + H+ + Malonyl-[acyl-carrier protein] → 3-oxo-cis-myristol-7-eoyl-[acyl-carrier protein] + acyl carrier protein + CO2  (cytosol)

21. enoyl-[acyl-carrier-protein] reductase (NADH) (n-C16:1), EC 1.3.1.9
   H+ + NADH + trans-3-cis-9-palmitoleoyl-[acyl-carrier protein] → cis-hexadec-9-enoyl-[acyl-carrier protein] (n-C16:1) + NAD+  (cytosol)

22. 3-oxoacyl-[acyl-carrier-protein] synthase (n-C18:1), EC 2.3.1.41
   H+ + cis-hexadec-9-enoyl-[acyl-carrier protein] (n-C16:1) + Malonyl-[acyl-carrier protein] → 3-oxo-cis-vacc-11-enoyl-[acyl-carrier protein] + acyl carrier protein + CO2  (cytosol)

23. enoyl-[acyl-carrier-protein] reductase (NADH) (n-C18:1), EC 1.3.1.9
   H+ + NADH + trans-3-cis-11-vacceoyl-[acyl-carrier protein] → NAD+ + cis-octadec-11-enoyl-[acyl-carrier protein] (n-C18:1)  (cytosol)

24. Ethanolamine ammonia-lyase, EC 4.3.1.7
   etha → acetaldehyde + Ammonium  (cytosol)
   Genes: g.1356.peg.2125 [g261]

25. glucosamine-1-phosphate N-acetyltransferase, EC 2.3.1.157
   Acetyl-CoA + D-Glucosamine 1-phosphate → N-Acetyl-D-glucosamine 1-phosphate + CoA + H+  (cytosol)
   Genes: 411461.4.peg.1494 [g292]

26. UDP-N-acetylglucosamine diphosphorylase, EC 2.7.7.23
   N-Acetyl-D-glucosamine 1-phosphate + H+ + UTP → Diphosphate + UDP-N-acetyl-alpha-D-glucosamine(2-)  (cytosol)
   Genes: 411461.4.peg.1494 [g292]

27. UDP-N-acetylglucosamine:undecaprenylphosphate N-acetylglucosamine -1-phosphate transferase, EC 2.7.8.33
   UDP-N-acetyl-alpha-D-glucosamine(2-) + Undecaprenyl phosphate → UMP + Undecaprenyl diphospho N-acetyl-glucosamine  (cytosol)
   Genes: Unknown [g10]

28. UDP-N-acetylglucosamine 2-epimerase, EC 5.1.3.14
   UDP-N-acetyl-alpha-D-glucosamine(2-) ⇌ UDP-N-acetyl-D-mannosamine  (cytosol)
   Genes: Unknown [g10]

29. UDP-N-acetylglucosamine-N-acetylmuramyl-(pentapeptide)pyrophosphoryl-undecaprenol N-acetylglucosamine transferase, EC 2.4.1.227
   UDP-N-acetyl-alpha-D-glucosamine(2-) + Undecaprenyl-diphospho-N-acetylmuramoyl-L-alanyl-D-glutamyl-meso-2,6-diaminopimeloyl-D-alanyl-D-alanine → H+ + Undecaprenyl-diphospho-N-acetylmuramoyl-(N-acetylglucosamine)-L-ala-D-glu-meso-2,6-diaminopimeloyl-D-ala-D-ala + UDP  (cytosol)
   Genes: g.1356.peg.1200 [g595]

30. glucose-1-phosphate thymidylyltransferase, EC 2.7.7.24
   dTTP + D-Glucose 1-phosphate + H+ → dTDP-glucose(2-) + Diphosphate  (cytosol)
   Genes: g.1356.peg.2292 [g295]

31. dTDPglucose 4,6-dehydratase, EC 4.2.1.46
   dTDP-glucose(2-) → dTDP-4-dehydro-6-deoxy-alpha-D-glucose(2-) + H2O  (cytosol)
   Genes: g.1356.peg.2882 [g304]

32. dTDP-4-dehydrorhamnose 3,5-epimerase, EC 5.1.3.13
   dTDP-4-dehydro-6-deoxy-alpha-D-glucose(2-) → dTDP-4-dehydro-6-deoxy-L-mannose(2-)  (cytosol)
   Genes: g.1356.peg.2134 [g541]

33. glutamine-fructose-6-phosphate transaminase, EC 2.6.1.16
   D-Fructose 6-phosphate + L-glutamine → D-Glucosamine 6-phosphate + L-glutamate(1-)  (cytosol)
   Genes: 411461.4.peg.2969 [g319]

34. phosphoglucosamine mutase, EC 5.4.2.10
   D-Glucosamine 1-phosphate ⇌ D-Glucosamine 6-phosphate  (cytosol)
   Genes: 411461.4.peg.2316 [g477]

35. glutamate racemase, EC 5.1.1.3
   D-Glutamate ⇌ L-glutamate(1-)  (cytosol)
   Genes: 411461.4.peg.240 [g343]

36. UDP-N-acetylenolpyruvoylglucosamine reductase, EC 1.1.1.158
   H+ + NADPH + UDP-N-acetyl-3-O-(1-carboxyvinyl)-D-glucosamine → NADP+ + UDP-N-acetylmuramate  (cytosol)
   Genes: g.1356.peg.539 [g598]

37. UDP-N-acetylmuramoyl-L-alanine synthetase, EC 6.3.2.8
   L-alanine + ATP + UDP-N-acetylmuramate → ADP + H+ + phosphate + UDP-N-acetylmuramoyl-L-alanine  (cytosol)
   Genes: g.1356.peg.1437 [g597]

38. UDP-N-acetylmuramoyl-L-alanyl-D-glutamate synthetase, EC 6.3.2.9
   ATP + D-Glutamate + UDP-N-acetylmuramoyl-L-alanine → ADP + H+ + phosphate + UDP-N-acetylmuramoyl-L-alanyl-D-glutamate  (cytosol)
   Genes: g.1356.peg.2683 [g596]

39. UDP-N-acetylmuramoyl-L-alanyl-D-glutamyl-meso-2,6-diaminopimelate synthetase, EC 6.3.2.13
   meso-2,6-Diaminoheptanedioate + ATP + UDP-N-acetylmuramoyl-L-alanyl-D-glutamate → ADP + H+ + phosphate + UDP-N-acetylmuramoyl-L-alanyl-D-gamma-glutamyl-meso-2,6-diaminopimelate  (cytosol)
   Genes: g.1356.peg.1647 [g592]

40. UDP-N-acetylmuramoyl-L-alanyl-D-glutamyl-meso-2,6-diaminopimeloyl-D-alanyl-D-alanine synthetase, EC 6.3.2.15
   D-Alanyl-D-alanine + ATP + UDP-N-acetylmuramoyl-L-alanyl-D-gamma-glutamyl-meso-2,6-diaminopimelate → ADP + H+ + phosphate + UDP-N-acetylmuramoyl-L-alanyl-D-glutamyl-meso-2,6-diaminopimeloyl-D-alanyl-D-alanine  (cytosol)
   Genes: Unknown [g10]

41. phospho-N-acetylmuramoyl-pentapeptide-transferase (meso-2,6-diaminopimelate), EC 2.7.8.13
   Undecaprenyl phosphate + UDP-N-acetylmuramoyl-L-alanyl-D-glutamyl-meso-2,6-diaminopimeloyl-D-alanyl-D-alanine → Undecaprenyl-diphospho-N-acetylmuramoyl-L-alanyl-D-glutamyl-meso-2,6-diaminopimeloyl-D-alanyl-D-alanine + UMP  (cytosol)
   Genes: g.1356.peg.2566 [g167]

42. undecaprenyl-diphosphatase, EC 3.6.1.27
   H2O + Undecaprenyl diphosphate → H+ + phosphate + Undecaprenyl phosphate  (cytosol)
   Genes: g.1356.peg.126 [g251]

43. UDPgalactopyranose mutase, EC 5.4.99.9
   UDP-D-galactose(2-) → UDP-D-galacto-1,4-furanose  (cytosol)
   Genes: g.1356.peg.2802 [g599]

Genes: g.1356.peg.2855, g.1356.peg.2944, g.1356.peg.245, g.1356.peg.704, g.1356.peg.615, g.1356.peg.504, Unknown, g.1356.peg.2125, 411461.4.peg.1494, g.1356.peg.2292, 411461.4.peg.2969, 411461.4.peg.240, g.1356.peg.2566, 411461.4.peg.2316, g.1356.peg.2134, g.1356.peg.2882, g.1356.peg.1647, g.1356.peg.1200, g.1356.peg.2683, g.1356.peg.1437, g.1356.peg.539, g.1356.peg.126, g.1356.peg.2802